iMM904_peroxisome_fbc2 (silicolife/yeastchassis): genome-scale metabolic model of Saccharomyces cerevisiae S288C
File iMM904_peroxisome_fbc2.xml in the GitHub repository silicolife/yeastchassis.

The model has 1581 reactions, 1228 metabolites and 905 genes. Metabolites by compartment: cytosol 634, mitochondria 241, extra_organism 164, peroxisome 80, nucleus 40, endoplasmic_Reticulum 28, vacuole 24, Golgi_Apparatus 17.

Subsystems (reactions, genes):
- Exchange and demand reactions: 164, 0
- Transport  Extracellular: 154, 100
- Transport  Mitochondrial: 121, 21
- Nucleotide Salvage Pathway: 83, 30
- Sphingolipid Metabolism: 63, 21
- Fatty Acid  Biosynthesis: 63, 22
- Purine and Pyrimidine Biosynthesis: 52, 49
- Sterol Metabolism: 49, 32
- Tyrosine  Tryptophan  and Phenylalanine Metabolism: 44, 35
- Transport  Peroxisomal: 44, 4
- Phospholipid Biosynthesis: 44, 39
- Fatty Acid Degradation: 42, 7
- tRNA charging: 35, 37
- Arginine and Proline Metabolism: 33, 25
- Transport  Nuclear: 28, 0
- Folate Metabolism: 28, 21
- Alternate Carbon Metabolism: 27, 42
- Complex Alcohol Metabolism: 27, 18
- Transport  Vacuolar: 26, 10
- NAD Biosynthesis: 24, 13
- GlycolysisGluconeogenesis: 22, 29
- Pantothenate and CoA Biosynthesis: 21, 14
- Methionine Metabolism: 20, 16
- Oxidative Phosphorylation: 20, 76
- Threonine and Lysine Metabolism: 19, 12
- Valine  Leucine  and Isoleucine Metabolism: 19, 10
- Pyruvate Metabolism: 19, 21
- Glycine and Serine Metabolism: 19, 17
- Quinone Biosynthesis: 17, 9
- Glutamate metabolism: 17, 18
- Transport  Endoplasmic Reticular: 16, 0
- Riboflavin Metabolism: 14, 11
- Thiamine Metabolism: 14, 6
- Histidine Metabolism: 14, 16
- Other Amino Acid Metabolism: 13, 19
- Citric Acid Cycle: 13, 22
- Porphyrin and Chlorophyll Metabolism: 13, 14
- Galactose metabolism: 13, 12
- Pentose Phosphate Pathway: 13, 16
- Glycerolipid Metabolism: 12, 18
- Other: 10, 11
- Cysteine Metabolism: 10, 10
- Anaplerotic reactions: 10, 11
- Alanine and Aspartate Metabolism: 9, 11
- Pyridoxine Metabolism: 9, 2
- Phospholipid Metabolism: 8, 7
- Glycoprotein Metabolism: 7, 16
- Transport  Golgi Apparatus: 6, 2
- Fructose and Mannose Metabolism: 6, 6
- Glutamine Metabolism: 4, 6
- Nitrogen Metabolism: 3, 4
- Arabinose Metabolism: 3, 3
- Fatty Acid Metabolism: 3, 3
- Xylose Metabolism: 3, 3
- Starch and Sucrose Metabolism: 2, 4
- Transport  Mithochondria: 2, 0
- Asparagine metabolism: 2, 5
- Methane Metabolism: 2, 4
- Anaplerotic Reactions: 1, 2
- Taurine Metabolism: 1, 1
- Reactions with no subsystem: 1, 0

Biomass reaction biomass_SC5_notrace: 1.1348 1 3 beta D Glucan + 0.4588 L Alanine + 0.046 AMP + 0.1607 L Arginine + 0.1017 L Asparagine + 0.2975 L Aspartate + 59.276 ATP + 0.0447 CMP + 0.0066 L Cysteine + 0.0036 dAMP + 0.0024 dCMP + 0.0024 dGMP + 0.0036 dTMP + 0.0007 Ergosterol + 0.1054 L Glutamine + 0.3018 L Glutamate + 0.2904 Glycine + 0.5185 glycogen + 0.046 GMP + 59.276 H2O + 0.0663 L Histidine + 0.1927 L Isoleucine + 0.2964 L Leucine + 0.2862 L Lysine + 0.8079 Mannan + 0.0507 L Methionine + 6e-06 Phosphatidate yeast specific + 6e-05 Phosphatidylcholine yeast specific + 4.5e-05 phosphatidylethanolamine yeast specific + 0.1339 L Phenylalanine + 0.1647 L Proline + 1.7e-05 phosphatidylserine yeast specific + 5.3e-05 phosphatidyl 1D myo inositol yeast specific + 0.00099 Riboflavin + 0.1854 L Serine + 0.02 Sulfate + 0.1914 L Threonine + 0.0234 Trehalose + 6.6e-05 triglyceride yeast specific + 0.0284 L Tryptophan + 0.102 L Tyrosine + 0.0599 UMP + 0.2646 L Valine + 0.0015 zymosterol => 59.276 ADP + 58.7 H + 59.305 Phosphate